Lactobacillus reuteri strain 601g (Tjmoutinho/Lactobacillus): Terpenoid backbone biosynthesis
Organism: Limosilactobacillus reuteri
9 reactions and 8 genes.
The model file names no subsystems; reactions are grouped by the subsystem or pathway that their identifiers have in BiGG, VMH, KEGG or MetaCyc, so a group may be only a fragment of its pathway.

1. ATP:(R)-mevalonate 5-phosphotransferase (rxn01607_c), EC 2.7.1.36
   ATP + Mevalonic acid <=> ADP + H+ + 5-phosphomevalonate  (cytosol)
   Genes: 1598_._320_._peg_._1594 or 1598_._320_._peg_._1587

2. ATP:(R)-5-phosphomevalonate phosphotransferase (rxn02322_c), EC 2.7.4.2
   ATP + H+ + 5-phosphomevalonate <=> ADP + 5-diphosphomevalonate  (cytosol)
   Genes: 1598_._320_._peg_._1592

3. ATP:(R)-5-diphosphomevalonate carboxy-lyase (adding ATP; isopentenyl-diphosphate-forming) (rxn00829_c), EC 4.1.1.33
   ATP + 5-diphosphomevalonate => ADP + Phosphate + CO2 + Isopentenyldiphosphate  (cytosol)
   Genes: 1598_._320_._peg_._1593

4. Isopentenyl-diphosphate delta3-delta2-isomerase (rxn00830_c), EC 5.3.3.2
   Isopentenyldiphosphate <=> DMAPP  (cytosol)
   Genes: 1598_._320_._peg_._1591

5. Dimethylallyl-diphosphate:isopentenyl-diphosphate (rxn01213_c), EC 2.5.1.1
   Isopentenyldiphosphate + DMAPP => PPi + H+ + Geranyldiphosphate  (cytosol)
   Genes: 1598_._320_._peg_._2226

6. Geranyl-diphosphate:isopentenyl-diphosphate geranyltrans-transferase (rxn01466_c), EC 2.5.1.10
   Isopentenyldiphosphate + Geranyldiphosphate => PPi + H+ + Farnesyldiphosphate  (cytosol)
   Genes: 1598_._320_._peg_._2226 or 1598_._320_._peg_._2226

7. Undecaprenyl diphosphate synthase (rxn09345_c), EC 2.5.1.31
   8 Isopentenyldiphosphate + Farnesyldiphosphate <=> 8 PPi + 8 H+ + Bactoprenyl diphosphate  (cytosol)
   Genes: 1598_._320_._peg_._1331

8. (2E,6E)-farnesyl-diphosphate:isopentenyl-diphosphate farnesyltranstransferase (adding 3 isopentenyl units) (rxn13477_c), EC 2.5.1.83
   3 Isopentenyldiphosphate + Farnesyldiphosphate => 3 PPi + 3 H+ + all-trans-Hexaprenyl diphosphate  (cytosol)

9. (R)-Mevalonate:NAD+ oxidoreductase (CoA-acetylating) (rxn01500_c), EC 1.1.1.88
   2 NAD + CoA + Mevalonic acid <=> 2 NADH + 2 H+ + HMG-CoA  (cytosol)
   Genes: 1598_._320_._peg_._1929